ecModel_batch of yeastGEM (broke-why/cell_factory_design_tutorials): Reactions with no subsystem (part 7 of 11)
Organism: an organism or community that the file does not name
2912 reactions and 975 genes.

1424. PI 3,5-P2 phosphatase (1-18:1, 2-18:1), cytoplasm (arm)
   H2O + 1-phosphatidyl-1D-myo-inositol 3,5-bisphosphate (1-18:1, 2-18:1) => pmet_r_3191  (cytoplasm)
   Genes: INP52 or INP53

1425. PI 3,5-P2 phosphatase (1-18:1, 2-18:1), cytoplasm (No1)
   2.5253e-05 prot_P50942 + pmet_r_3191 => phosphate + 1-phosphatidyl-1D-myo-inositol 3-phosphate (1-18:1, 2-18:1)  (cytoplasm)
   Genes: INP52

1426. PI 3-P phosphatase (1-18:1, 2-18:1), cytoplasm (arm)
   H2O + 1-phosphatidyl-1D-myo-inositol 3-phosphate (1-18:1, 2-18:1) => pmet_r_3127  (cytoplasm)
   Genes: YMR1 or INP52 or INP53

1427. PI 3-P phosphatase (1-18:1, 2-18:1), cytoplasm (No1)
   3.3347e-07 prot_P47147 + pmet_r_3127 => phosphate + 1-phosphatidyl-1D-myo-inositol (1-18:1, 2-18:1)  (cytoplasm)
   Genes: YMR1

1428. 1-phosphatidyl-1D-myo-inositol (1-18:1, 2-18:1) [cytoplasm] SLIME rxn
   1-phosphatidyl-1D-myo-inositol (1-18:1, 2-18:1) => 0.86312 1-phosphatidyl-1D-myo-inositol backbone + 0.564934 C18:1 chain  (cytoplasm)

1429. PI 3-P phosphatase (1-18:1, 2-18:1), cytoplasm (No2)
   2.5253e-05 prot_P50942 + pmet_r_3127 => phosphate + 1-phosphatidyl-1D-myo-inositol (1-18:1, 2-18:1)  (cytoplasm)
   Genes: INP52

1430. PI 3-P phosphatase (1-18:1, 2-18:1), cytoplasm (No3)
   2.5253e-05 prot_Q12271 + pmet_r_3127 => phosphate + 1-phosphatidyl-1D-myo-inositol (1-18:1, 2-18:1)  (cytoplasm)
   Genes: INP53

1431. PI 3,5-P2 phosphatase (1-18:1, 2-18:1), cytoplasm (No2)
   2.5253e-05 prot_Q12271 + pmet_r_3191 => phosphate + 1-phosphatidyl-1D-myo-inositol 3-phosphate (1-18:1, 2-18:1)  (cytoplasm)
   Genes: INP53

1432. PI 4,5-P2 phosphatase (1-16:0, 2-16:1), cell envelope (arm)
   1-phosphatidyl-1D-myo-inositol 4,5-bisphosphate (1-16:0, 2-16:1) + H2O => pmet_r_3192  (cell envelope)
   Genes: INP51 or INP52 or INP53

1433. PI 4,5-P2 phosphatase (1-16:1, 2-16:1), cell envelope (arm)
   1-phosphatidyl-1D-myo-inositol 4,5-bisphosphate (1-16:1, 2-16:1) + H2O => pmet_r_3193  (cell envelope)
   Genes: INP51 or INP52 or INP53

1434. PI 4,5-P2 phosphatase (1-18:0, 2-16:1), cell envelope (arm)
   1-phosphatidyl-1D-myo-inositol 4,5-bisphosphate (1-18:0, 2-16:1) + H2O => pmet_r_3194  (cell envelope)
   Genes: INP51 or INP52 or INP53

1435. PI 4,5-P2 phosphatase (1-18:1, 2-16:1), cell envelope (arm)
   1-phosphatidyl-1D-myo-inositol 4,5-bisphosphate (1-18:1, 2-16:1) + H2O => pmet_r_3195  (cell envelope)
   Genes: INP51 or INP52 or INP53

1436. PI 4,5-P2 phosphatase (1-16:0, 2-18:1), cell envelope (arm)
   1-phosphatidyl-1D-myo-inositol 4,5-bisphosphate (1-16:0, 2-18:1) + H2O => pmet_r_3196  (cell envelope)
   Genes: INP51 or INP52 or INP53

1437. PI 4,5-P2 phosphatase (1-16:1, 2-18:1), cell envelope (arm)
   1-phosphatidyl-1D-myo-inositol 4,5-bisphosphate (1-16:1, 2-18:1) + H2O => pmet_r_3197  (cell envelope)
   Genes: INP51 or INP52 or INP53

1438. PI 4,5-P2 phosphatase (1-18:0, 2-18:1), cell envelope (arm)
   1-phosphatidyl-1D-myo-inositol 4,5-bisphosphate (1-18:0, 2-18:1) + H2O => pmet_r_3198  (cell envelope)
   Genes: INP51 or INP52 or INP53

1439. PI 4,5-P2 phosphatase (1-18:1, 2-18:1), cell envelope (arm)
   1-phosphatidyl-1D-myo-inositol 4,5-bisphosphate (1-18:1, 2-18:1) + H2O => pmet_r_3199  (cell envelope)
   Genes: INP51 or INP52 or INP53

1440. PI 4,5-P2 phosphatase (1-16:0, 2-16:1), cytoplasm (arm)
   H2O + 1-phosphatidyl-1D-myo-inositol 4,5-bisphosphate (1-16:0, 2-16:1) => pmet_r_3200  (cytoplasm)
   Genes: INP51 or INP52 or INP53

1441. PI 4,5-P2 phosphatase (1-16:0, 2-16:1), cytoplasm (No1)
   2.5253e-05 prot_P40559 + pmet_r_3200 => phosphate + 1-phosphatidyl-1D-myo-inositol 4-phosphate (1-16:0, 2-16:1)  (cytoplasm)
   Genes: INP51

1442. PI 4-P phosphatase (1-16:0, 2-16:1), cytoplasm (arm)
   H2O + 1-phosphatidyl-1D-myo-inositol 4-phosphate (1-16:0, 2-16:1) => pmet_r_3152  (cytoplasm)
   Genes: INP52 or INP53

1443. PI 4-P phosphatase (1-16:0, 2-16:1), cytoplasm (No1)
   2.5253e-05 prot_P50942 + pmet_r_3152 => phosphate + 1-phosphatidyl-1D-myo-inositol (1-16:0, 2-16:1)  (cytoplasm)
   Genes: INP52

1444. PI 4-P phosphatase (1-16:0, 2-16:1), cytoplasm (No2)
   2.5253e-05 prot_Q12271 + pmet_r_3152 => phosphate + 1-phosphatidyl-1D-myo-inositol (1-16:0, 2-16:1)  (cytoplasm)
   Genes: INP53

1445. PI 4,5-P2 phosphatase (1-16:0, 2-16:1), cytoplasm (No2)
   2.5253e-05 prot_P50942 + pmet_r_3200 => phosphate + 1-phosphatidyl-1D-myo-inositol 4-phosphate (1-16:0, 2-16:1)  (cytoplasm)
   Genes: INP52

1446. PI 4,5-P2 phosphatase (1-16:0, 2-16:1), cytoplasm (No3)
   2.5253e-05 prot_Q12271 + pmet_r_3200 => phosphate + 1-phosphatidyl-1D-myo-inositol 4-phosphate (1-16:0, 2-16:1)  (cytoplasm)
   Genes: INP53

1447. PI 4,5-P2 phosphatase (1-16:1, 2-16:1), cytoplasm (arm)
   H2O + 1-phosphatidyl-1D-myo-inositol 4,5-bisphosphate (1-16:1, 2-16:1) => pmet_r_3201  (cytoplasm)
   Genes: INP51 or INP52 or INP53

1448. PI 4,5-P2 phosphatase (1-16:1, 2-16:1), cytoplasm (No1)
   2.5253e-05 prot_P40559 + pmet_r_3201 => phosphate + 1-phosphatidyl-1D-myo-inositol 4-phosphate (1-16:1, 2-16:1)  (cytoplasm)
   Genes: INP51

1449. PI 4-P phosphatase (1-16:1, 2-16:1), cytoplasm (arm)
   H2O + 1-phosphatidyl-1D-myo-inositol 4-phosphate (1-16:1, 2-16:1) => pmet_r_3153  (cytoplasm)
   Genes: INP52 or INP53

1450. PI 4-P phosphatase (1-16:1, 2-16:1), cytoplasm (No1)
   2.5253e-05 prot_P50942 + pmet_r_3153 => phosphate + 1-phosphatidyl-1D-myo-inositol (1-16:1, 2-16:1)  (cytoplasm)
   Genes: INP52

1451. PI 4-P phosphatase (1-16:1, 2-16:1), cytoplasm (No2)
   2.5253e-05 prot_Q12271 + pmet_r_3153 => phosphate + 1-phosphatidyl-1D-myo-inositol (1-16:1, 2-16:1)  (cytoplasm)
   Genes: INP53

1452. PI 4,5-P2 phosphatase (1-16:1, 2-16:1), cytoplasm (No2)
   2.5253e-05 prot_P50942 + pmet_r_3201 => phosphate + 1-phosphatidyl-1D-myo-inositol 4-phosphate (1-16:1, 2-16:1)  (cytoplasm)
   Genes: INP52

1453. PI 4,5-P2 phosphatase (1-16:1, 2-16:1), cytoplasm (No3)
   2.5253e-05 prot_Q12271 + pmet_r_3201 => phosphate + 1-phosphatidyl-1D-myo-inositol 4-phosphate (1-16:1, 2-16:1)  (cytoplasm)
   Genes: INP53

1454. PI 4,5-P2 phosphatase (1-18:0, 2-16:1), cytoplasm (arm)
   H2O + 1-phosphatidyl-1D-myo-inositol 4,5-bisphosphate (1-18:0, 2-16:1) => pmet_r_3202  (cytoplasm)
   Genes: INP51 or INP52 or INP53

1455. PI 4,5-P2 phosphatase (1-18:0, 2-16:1), cytoplasm (No1)
   2.5253e-05 prot_P40559 + pmet_r_3202 => phosphate + 1-phosphatidyl-1D-myo-inositol 4-phosphate (1-18:0, 2-16:1)  (cytoplasm)
   Genes: INP51

1456. PI 4-P phosphatase (1-18:0, 2-16:1), cytoplasm (arm)
   H2O + 1-phosphatidyl-1D-myo-inositol 4-phosphate (1-18:0, 2-16:1) => pmet_r_3154  (cytoplasm)
   Genes: INP52 or INP53

1457. PI 4-P phosphatase (1-18:0, 2-16:1), cytoplasm (No1)
   2.5253e-05 prot_P50942 + pmet_r_3154 => phosphate + 1-phosphatidyl-1D-myo-inositol (1-18:0, 2-16:1)  (cytoplasm)
   Genes: INP52

1458. PI 4-P phosphatase (1-18:0, 2-16:1), cytoplasm (No2)
   2.5253e-05 prot_Q12271 + pmet_r_3154 => phosphate + 1-phosphatidyl-1D-myo-inositol (1-18:0, 2-16:1)  (cytoplasm)
   Genes: INP53

1459. PI 4,5-P2 phosphatase (1-18:0, 2-16:1), cytoplasm (No2)
   2.5253e-05 prot_P50942 + pmet_r_3202 => phosphate + 1-phosphatidyl-1D-myo-inositol 4-phosphate (1-18:0, 2-16:1)  (cytoplasm)
   Genes: INP52

1460. PI 4,5-P2 phosphatase (1-18:0, 2-16:1), cytoplasm (No3)
   2.5253e-05 prot_Q12271 + pmet_r_3202 => phosphate + 1-phosphatidyl-1D-myo-inositol 4-phosphate (1-18:0, 2-16:1)  (cytoplasm)
   Genes: INP53

1461. PI 4,5-P2 phosphatase (1-18:1, 2-16:1), cytoplasm (arm)
   H2O + 1-phosphatidyl-1D-myo-inositol 4,5-bisphosphate (1-18:1, 2-16:1) => pmet_r_3203  (cytoplasm)
   Genes: INP51 or INP52 or INP53

1462. PI 4,5-P2 phosphatase (1-18:1, 2-16:1), cytoplasm (No1)
   2.5253e-05 prot_P40559 + pmet_r_3203 => phosphate + 1-phosphatidyl-1D-myo-inositol 4-phosphate (1-18:1, 2-16:1)  (cytoplasm)
   Genes: INP51

1463. PI 4-P phosphatase (1-18:1, 2-16:1), cytoplasm (arm)
   H2O + 1-phosphatidyl-1D-myo-inositol 4-phosphate (1-18:1, 2-16:1) => pmet_r_3155  (cytoplasm)
   Genes: INP52 or INP53

1464. PI 4-P phosphatase (1-18:1, 2-16:1), cytoplasm (No1)
   2.5253e-05 prot_P50942 + pmet_r_3155 => phosphate + 1-phosphatidyl-1D-myo-inositol (1-18:1, 2-16:1)  (cytoplasm)
   Genes: INP52

1465. PI 4-P phosphatase (1-18:1, 2-16:1), cytoplasm (No2)
   2.5253e-05 prot_Q12271 + pmet_r_3155 => phosphate + 1-phosphatidyl-1D-myo-inositol (1-18:1, 2-16:1)  (cytoplasm)
   Genes: INP53

1466. PI 4,5-P2 phosphatase (1-18:1, 2-16:1), cytoplasm (No2)
   2.5253e-05 prot_P50942 + pmet_r_3203 => phosphate + 1-phosphatidyl-1D-myo-inositol 4-phosphate (1-18:1, 2-16:1)  (cytoplasm)
   Genes: INP52

1467. PI 4,5-P2 phosphatase (1-18:1, 2-16:1), cytoplasm (No3)
   2.5253e-05 prot_Q12271 + pmet_r_3203 => phosphate + 1-phosphatidyl-1D-myo-inositol 4-phosphate (1-18:1, 2-16:1)  (cytoplasm)
   Genes: INP53

1468. PI 4,5-P2 phosphatase (1-16:0, 2-18:1), cytoplasm (arm)
   H2O + 1-phosphatidyl-1D-myo-inositol 4,5-bisphosphate (1-16:0, 2-18:1) => pmet_r_3204  (cytoplasm)
   Genes: INP51 or INP52 or INP53

1469. PI 4,5-P2 phosphatase (1-16:0, 2-18:1), cytoplasm (No1)
   2.5253e-05 prot_P40559 + pmet_r_3204 => phosphate + 1-phosphatidyl-1D-myo-inositol 4-phosphate (1-16:0, 2-18:1)  (cytoplasm)
   Genes: INP51

1470. PI 4-P phosphatase (1-16:0, 2-18:1), cytoplasm (arm)
   H2O + 1-phosphatidyl-1D-myo-inositol 4-phosphate (1-16:0, 2-18:1) => pmet_r_3156  (cytoplasm)
   Genes: INP52 or INP53

1471. PI 4-P phosphatase (1-16:0, 2-18:1), cytoplasm (No1)
   2.5253e-05 prot_P50942 + pmet_r_3156 => phosphate + 1-phosphatidyl-1D-myo-inositol (1-16:0, 2-18:1)  (cytoplasm)
   Genes: INP52

1472. PI 4-P phosphatase (1-16:0, 2-18:1), cytoplasm (No2)
   2.5253e-05 prot_Q12271 + pmet_r_3156 => phosphate + 1-phosphatidyl-1D-myo-inositol (1-16:0, 2-18:1)  (cytoplasm)
   Genes: INP53

1473. PI 4,5-P2 phosphatase (1-16:0, 2-18:1), cytoplasm (No2)
   2.5253e-05 prot_P50942 + pmet_r_3204 => phosphate + 1-phosphatidyl-1D-myo-inositol 4-phosphate (1-16:0, 2-18:1)  (cytoplasm)
   Genes: INP52

1474. PI 4,5-P2 phosphatase (1-16:0, 2-18:1), cytoplasm (No3)
   2.5253e-05 prot_Q12271 + pmet_r_3204 => phosphate + 1-phosphatidyl-1D-myo-inositol 4-phosphate (1-16:0, 2-18:1)  (cytoplasm)
   Genes: INP53

1475. PI 4,5-P2 phosphatase (1-16:1, 2-18:1), cytoplasm (arm)
   H2O + 1-phosphatidyl-1D-myo-inositol 4,5-bisphosphate (1-16:1, 2-18:1) => pmet_r_3205  (cytoplasm)
   Genes: INP51 or INP52 or INP53

1476. PI 4,5-P2 phosphatase (1-16:1, 2-18:1), cytoplasm (No1)
   2.5253e-05 prot_P40559 + pmet_r_3205 => phosphate + 1-phosphatidyl-1D-myo-inositol 4-phosphate (1-16:1, 2-18:1)  (cytoplasm)
   Genes: INP51

1477. PI 4-P phosphatase (1-16:1, 2-18:1), cytoplasm (arm)
   H2O + 1-phosphatidyl-1D-myo-inositol 4-phosphate (1-16:1, 2-18:1) => pmet_r_3157  (cytoplasm)
   Genes: INP52 or INP53

1478. PI 4-P phosphatase (1-16:1, 2-18:1), cytoplasm (No1)
   2.5253e-05 prot_P50942 + pmet_r_3157 => phosphate + 1-phosphatidyl-1D-myo-inositol (1-16:1, 2-18:1)  (cytoplasm)
   Genes: INP52

1479. PI 4-P phosphatase (1-16:1, 2-18:1), cytoplasm (No2)
   2.5253e-05 prot_Q12271 + pmet_r_3157 => phosphate + 1-phosphatidyl-1D-myo-inositol (1-16:1, 2-18:1)  (cytoplasm)
   Genes: INP53

1480. PI 4,5-P2 phosphatase (1-16:1, 2-18:1), cytoplasm (No2)
   2.5253e-05 prot_P50942 + pmet_r_3205 => phosphate + 1-phosphatidyl-1D-myo-inositol 4-phosphate (1-16:1, 2-18:1)  (cytoplasm)
   Genes: INP52

1481. PI 4,5-P2 phosphatase (1-16:1, 2-18:1), cytoplasm (No3)
   2.5253e-05 prot_Q12271 + pmet_r_3205 => phosphate + 1-phosphatidyl-1D-myo-inositol 4-phosphate (1-16:1, 2-18:1)  (cytoplasm)
   Genes: INP53

1482. PI 4,5-P2 phosphatase (1-18:0, 2-18:1), cytoplasm (arm)
   H2O + 1-phosphatidyl-1D-myo-inositol 4,5-bisphosphate (1-18:0, 2-18:1) => pmet_r_3206  (cytoplasm)
   Genes: INP51 or INP52 or INP53

1483. PI 4,5-P2 phosphatase (1-18:0, 2-18:1), cytoplasm (No1)
   2.5253e-05 prot_P40559 + pmet_r_3206 => phosphate + 1-phosphatidyl-1D-myo-inositol 4-phosphate (1-18:0, 2-18:1)  (cytoplasm)
   Genes: INP51

1484. PI 4-P phosphatase (1-18:0, 2-18:1), cytoplasm (arm)
   H2O + 1-phosphatidyl-1D-myo-inositol 4-phosphate (1-18:0, 2-18:1) => pmet_r_3158  (cytoplasm)
   Genes: INP52 or INP53

1485. PI 4-P phosphatase (1-18:0, 2-18:1), cytoplasm (No1)
   2.5253e-05 prot_P50942 + pmet_r_3158 => phosphate + 1-phosphatidyl-1D-myo-inositol (1-18:0, 2-18:1)  (cytoplasm)
   Genes: INP52

1486. PI 4-P phosphatase (1-18:0, 2-18:1), cytoplasm (No2)
   2.5253e-05 prot_Q12271 + pmet_r_3158 => phosphate + 1-phosphatidyl-1D-myo-inositol (1-18:0, 2-18:1)  (cytoplasm)
   Genes: INP53

1487. PI 4,5-P2 phosphatase (1-18:0, 2-18:1), cytoplasm (No2)
   2.5253e-05 prot_P50942 + pmet_r_3206 => phosphate + 1-phosphatidyl-1D-myo-inositol 4-phosphate (1-18:0, 2-18:1)  (cytoplasm)
   Genes: INP52

1488. PI 4,5-P2 phosphatase (1-18:0, 2-18:1), cytoplasm (No3)
   2.5253e-05 prot_Q12271 + pmet_r_3206 => phosphate + 1-phosphatidyl-1D-myo-inositol 4-phosphate (1-18:0, 2-18:1)  (cytoplasm)
   Genes: INP53

1489. PI 4,5-P2 phosphatase (1-18:1, 2-18:1), cytoplasm (arm)
   H2O + 1-phosphatidyl-1D-myo-inositol 4,5-bisphosphate (1-18:1, 2-18:1) => pmet_r_3207  (cytoplasm)
   Genes: INP51 or INP52 or INP53

1490. PI 4,5-P2 phosphatase (1-18:1, 2-18:1), cytoplasm (No1)
   2.5253e-05 prot_P40559 + pmet_r_3207 => phosphate + 1-phosphatidyl-1D-myo-inositol 4-phosphate (1-18:1, 2-18:1)  (cytoplasm)
   Genes: INP51

1491. PI 4-P phosphatase (1-18:1, 2-18:1), cytoplasm (arm)
   H2O + 1-phosphatidyl-1D-myo-inositol 4-phosphate (1-18:1, 2-18:1) => pmet_r_3159  (cytoplasm)
   Genes: INP52 or INP53

1492. PI 4-P phosphatase (1-18:1, 2-18:1), cytoplasm (No1)
   2.5253e-05 prot_P50942 + pmet_r_3159 => phosphate + 1-phosphatidyl-1D-myo-inositol (1-18:1, 2-18:1)  (cytoplasm)
   Genes: INP52

1493. PI 4-P phosphatase (1-18:1, 2-18:1), cytoplasm (No2)
   2.5253e-05 prot_Q12271 + pmet_r_3159 => phosphate + 1-phosphatidyl-1D-myo-inositol (1-18:1, 2-18:1)  (cytoplasm)
   Genes: INP53

1494. PI 4,5-P2 phosphatase (1-18:1, 2-18:1), cytoplasm (No2)
   2.5253e-05 prot_P50942 + pmet_r_3207 => phosphate + 1-phosphatidyl-1D-myo-inositol 4-phosphate (1-18:1, 2-18:1)  (cytoplasm)
   Genes: INP52

1495. PI 4,5-P2 phosphatase (1-18:1, 2-18:1), cytoplasm (No3)
   2.5253e-05 prot_Q12271 + pmet_r_3207 => phosphate + 1-phosphatidyl-1D-myo-inositol 4-phosphate (1-18:1, 2-18:1)  (cytoplasm)
   Genes: INP53

1496. ergosteryl ester hydrolase (16:1), lipid particle (arm)
   ergosteryl palmitoleate + H2O => pmet_r_3252  (lipid particle)
   Genes: TGL1 or YEH1

1497. ergosteryl ester hydrolase (18:1), lipid particle (arm)
   H2O + ergosteryl oleate => pmet_r_3253  (lipid particle)
   Genes: TGL1 or YEH1

1498. TAG lipase (1-16:0, 2-16:1, 3-16:0), lipid particle (arm)
   triglyceride (1-16:0, 2-16:1, 3-16:0) + H2O => pmet_r_3264  (lipid particle)
   Genes: LDH1 or TGL4 or TGL3 or TGL5 or ATG15

1499. TAG lipase (1-16:0, 2-16:1, 3-16:1), lipid particle (arm)
   triglyceride (1-16:0, 2-16:1, 3-16:1) + H2O => pmet_r_3265  (lipid particle)
   Genes: LDH1 or TGL4 or TGL3 or TGL5

1500. TAG lipase (1-16:0, 2-16:1, 3-18:0), lipid particle (arm)
   triglyceride (1-16:0, 2-16:1, 3-18:0) + H2O => pmet_r_3266  (lipid particle)
   Genes: LDH1 or TGL4 or TGL3 or TGL5

1501. TAG lipase (1-16:0, 2-16:1, 3-18:1), lipid particle (arm)
   triglyceride (1-16:0, 2-16:1, 3-18:1) + H2O => pmet_r_3267  (lipid particle)
   Genes: LDH1 or TGL4 or TGL3 or TGL5

1502. TAG lipase (1-16:1, 2-16:1, 3-16:0), lipid particle (arm)
   triglyceride (1-16:1, 2-16:1, 3-16:0) + H2O => pmet_r_3268  (lipid particle)
   Genes: LDH1 or TGL4 or TGL3 or TGL5

1503. TAG lipase (1-16:1, 2-16:1, 3-16:1), lipid particle (arm)
   triglyceride (1-16:1, 2-16:1, 3-16:1) + H2O => pmet_r_3269  (lipid particle)
   Genes: LDH1 or TGL4 or TGL3 or TGL5

1504. TAG lipase (1-16:1, 2-16:1, 3-18:0), lipid particle (arm)
   triglyceride (1-16:1, 2-16:1, 3-18:0) + H2O => pmet_r_3270  (lipid particle)
   Genes: LDH1 or TGL4 or TGL3 or TGL5

1505. TAG lipase (1-16:1, 2-16:1, 3-18:1), lipid particle (arm)
   triglyceride (1-16:1, 2-16:1, 3-18:1) + H2O => pmet_r_3271  (lipid particle)
   Genes: LDH1 or TGL4 or TGL3 or TGL5

1506. TAG lipase (1-18:0, 2-16:1, 3-16:0), lipid particle (arm)
   triglyceride (1-18:0, 2-16:1, 3-16:0) + H2O => pmet_r_3272  (lipid particle)
   Genes: LDH1 or TGL4 or TGL3 or TGL5

1507. TAG lipase (1-18:0, 2-16:1, 3-16:1), lipid particle (arm)
   triglyceride (1-18:0, 2-16:1, 3-16:1) + H2O => pmet_r_3273  (lipid particle)
   Genes: LDH1 or TGL4 or TGL3 or TGL5

1508. TAG lipase (1-18:0, 2-16:1, 3-18:0), lipid particle (arm)
   triglyceride (1-18:0, 2-16:1, 3-18:0) + H2O => pmet_r_3274  (lipid particle)
   Genes: LDH1 or TGL4 or TGL3 or TGL5

1509. TAG lipase (1-18:0, 2-16:1, 3-18:1), lipid particle (arm)
   triglyceride (1-18:0, 2-16:1, 3-18:1) + H2O => pmet_r_3275  (lipid particle)
   Genes: LDH1 or TGL4 or TGL3 or TGL5

1510. TAG lipase (1-18:1, 2-16:1, 3-16:0), lipid particle (arm)
   triglyceride (1-18:1, 2-16:1, 3-16:0) + H2O => pmet_r_3276  (lipid particle)
   Genes: LDH1 or TGL4 or TGL3 or TGL5

1511. TAG lipase (1-18:1, 2-16:1, 3-16:1), lipid particle (arm)
   triglyceride (1-18:1, 2-16:1, 3-16:1) + H2O => pmet_r_3277  (lipid particle)
   Genes: LDH1 or TGL4 or TGL3 or TGL5

1512. TAG lipase (1-18:1, 2-16:1, 3-18:0), lipid particle (arm)
   triglyceride (1-18:1, 2-16:1, 3-18:0) + H2O => pmet_r_3278  (lipid particle)
   Genes: LDH1 or TGL4 or TGL3 or TGL5

1513. TAG lipase (1-18:1, 2-16:1, 3-18:1), lipid particle (arm)
   triglyceride (1-18:1, 2-16:1, 3-18:1) + H2O => pmet_r_3279  (lipid particle)
   Genes: LDH1 or TGL4 or TGL3 or TGL5

1514. TAG lipase (1-16:0, 2-18:1, 3-16:0), lipid particle (arm)
   triglyceride (1-16:0, 2-18:1, 3-16:0) + H2O => pmet_r_3280  (lipid particle)
   Genes: LDH1 or TGL4 or TGL3 or TGL5

1515. TAG lipase (1-16:0, 2-18:1, 3-16:1), lipid particle (arm)
   triglyceride (1-16:0, 2-18:1, 3-16:1) + H2O => pmet_r_3281  (lipid particle)
   Genes: LDH1 or TGL4 or TGL3 or TGL5

1516. TAG lipase (1-16:0, 2-18:1, 3-18:0), lipid particle (arm)
   triglyceride (1-16:0, 2-18:1, 3-18:0) + H2O => pmet_r_3282  (lipid particle)
   Genes: LDH1 or TGL4 or TGL3 or TGL5

1517. TAG lipase (1-16:0, 2-18:1, 3-18:1), lipid particle (arm)
   triglyceride (1-16:0, 2-18:1, 3-18:1) + H2O => pmet_r_3283  (lipid particle)
   Genes: LDH1 or TGL4 or TGL3 or TGL5

1518. TAG lipase (1-16:1, 2-18:1, 3-16:0), lipid particle (arm)
   triglyceride (1-16:1, 2-18:1, 3-16:0) + H2O => pmet_r_3284  (lipid particle)
   Genes: LDH1 or TGL4 or TGL3 or TGL5

1519. TAG lipase (1-16:1, 2-18:1, 3-16:1), lipid particle (arm)
   triglyceride (1-16:1, 2-18:1, 3-16:1) + H2O => pmet_r_3285  (lipid particle)
   Genes: LDH1 or TGL4 or TGL3 or TGL5

1520. TAG lipase (1-16:1, 2-18:1, 3-18:0), lipid particle (arm)
   triglyceride (1-16:1, 2-18:1, 3-18:0) + H2O => pmet_r_3286  (lipid particle)
   Genes: LDH1 or TGL4 or TGL3 or TGL5

1521. TAG lipase (1-16:1, 2-18:1, 3-18:1), lipid particle (arm)
   triglyceride (1-16:1, 2-18:1, 3-18:1) + H2O => pmet_r_3287  (lipid particle)
   Genes: LDH1 or TGL4 or TGL3 or TGL5

1522. TAG lipase (1-18:0, 2-18:1, 3-16:0), lipid particle (arm)
   triglyceride (1-18:0, 2-18:1, 3-16:0) + H2O => pmet_r_3288  (lipid particle)
   Genes: LDH1 or TGL4 or TGL3 or TGL5

1523. TAG lipase (1-18:0, 2-18:1, 3-16:1), lipid particle (arm)
   triglyceride (1-18:0, 2-18:1, 3-16:1) + H2O => pmet_r_3289  (lipid particle)
   Genes: LDH1 or TGL4 or TGL3 or TGL5

1524. TAG lipase (1-18:0, 2-18:1, 3-18:0), lipid particle (arm)
   triglyceride (1-18:0, 2-18:1, 3-18:0) + H2O => pmet_r_3290  (lipid particle)
   Genes: LDH1 or TGL4 or TGL3 or TGL5

1525. TAG lipase (1-18:0, 2-18:1, 3-18:1), lipid particle (arm)
   triglyceride (1-18:0, 2-18:1, 3-18:1) + H2O => pmet_r_3291  (lipid particle)
   Genes: LDH1 or TGL4 or TGL3 or TGL5

1526. TAG lipase (1-18:1, 2-18:1, 3-16:0), lipid particle (arm)
   triglyceride (1-18:1, 2-18:1, 3-16:0) + H2O => pmet_r_3292  (lipid particle)
   Genes: LDH1 or TGL4 or TGL3 or TGL5

1527. TAG lipase (1-18:1, 2-18:1, 3-16:1), lipid particle (arm)
   triglyceride (1-18:1, 2-18:1, 3-16:1) + H2O => pmet_r_3293  (lipid particle)
   Genes: LDH1 or TGL4 or TGL3 or TGL5

1528. TAG lipase (1-18:1, 2-18:1, 3-18:0), lipid particle (arm)
   triglyceride (1-18:1, 2-18:1, 3-18:0) + H2O => pmet_r_3294  (lipid particle)
   Genes: LDH1 or TGL4 or TGL3 or TGL5

1529. TAG lipase (1-18:1, 2-18:1, 3-18:1), lipid particle (arm)
   triglyceride (1-18:1, 2-18:1, 3-18:1) + H2O => pmet_r_3295  (lipid particle)
   Genes: LDH1 or TGL4 or TGL3 or TGL5

1530. DAG lipase (1-16:1, 2-16:1), lipid particle (arm)
   diglyceride (1-16:1, 2-16:1) + H2O => pmet_r_3297  (lipid particle)
   Genes: ATG15 or TGL3

1531. iron (II) transport (arm)
   iron(2+) => pmet_r_1178  (extracellular)
   Genes: FET4 or FET3

1532. phosphatidyl-L-serine (1-16:0, 2-16:1) transport, ER membrane-Golgi membrane (arm)
   phosphatidyl-L-serine (1-16:0, 2-16:1) => pmet_r_3813  (endoplasmic reticulum membrane)
   Genes: NEO1 or DNF3

1533. phosphatidyl-L-serine (1-16:1, 2-16:1) transport, ER membrane-Golgi membrane (arm)
   phosphatidyl-L-serine (1-16:1, 2-16:1) => pmet_r_3814  (endoplasmic reticulum membrane)
   Genes: NEO1 or DNF3

1534. phosphatidyl-L-serine (1-18:0, 2-16:1) transport, ER membrane-Golgi membrane (arm)
   phosphatidyl-L-serine (1-18:0, 2-16:1) => pmet_r_3815  (endoplasmic reticulum membrane)
   Genes: NEO1 or DNF3

1535. phosphatidyl-L-serine (1-18:1, 2-16:1) transport, ER membrane-Golgi membrane (arm)
   phosphatidyl-L-serine (1-18:1, 2-16:1) => pmet_r_3816  (endoplasmic reticulum membrane)
   Genes: NEO1 or DNF3

1536. phosphatidyl-L-serine (1-16:0, 2-18:1) transport, ER membrane-Golgi membrane (arm)
   phosphatidyl-L-serine (1-16:0, 2-18:1) => pmet_r_3817  (endoplasmic reticulum membrane)
   Genes: NEO1 or DNF3

1537. phosphatidyl-L-serine (1-16:1, 2-18:1) transport, ER membrane-Golgi membrane (arm)
   phosphatidyl-L-serine (1-16:1, 2-18:1) => pmet_r_3818  (endoplasmic reticulum membrane)
   Genes: NEO1 or DNF3

1538. phosphatidyl-L-serine (1-18:0, 2-18:1) transport, ER membrane-Golgi membrane (arm)
   phosphatidyl-L-serine (1-18:0, 2-18:1) => pmet_r_3819  (endoplasmic reticulum membrane)
   Genes: NEO1 or DNF3

1539. phosphatidyl-L-serine (1-18:1, 2-18:1) transport, ER membrane-Golgi membrane (arm)
   phosphatidyl-L-serine (1-18:1, 2-18:1) => pmet_r_3820  (endoplasmic reticulum membrane)
   Genes: NEO1 or DNF3

1540. Cytochrome c apocytochrome-c-lyase (arm)
   Cytochrome c => pmet_r_4152  (mitochondrion)
   Genes: CYC3 or CYT2

1541. Methionine aminopeptidase 2 (MAP 2) (MetAP 2) (EC 3.4.11.18) (Peptidase M) (arm)
   H2O + Met-Ala => pmet_r_4156  (vacuole)
   Genes: MAP2 or MAP1

1542. S-Adenosyl-L-methionine:histone-L-lysine N6-methyltransferase (arm)
   S-adenosyl-L-methionine + L-lysine-[histone] => pmet_r_4193  (nucleus)
   Genes: SET1 or DOT1 or SET2

1543. NADH:ferricytochrome-b5 oxidoreductase (arm)
   NADH + 2 Ferricytochrome b5 => pmet_r_4196  (endoplasmic reticulum)
   Genes: CBR1 or PGA3

1544. NADH-cytochrome b5 reductase 1 (EC 1.6.2.2) (Microsomal cytochrome b reductase) (P35) (arm)
   NADH + 2 Ferricytochrome b5 => pmet_r_4197  (mitochondrion)
   Genes: CBR1 or MCR1 or PGA3

1545. Sodium transport ATPase 5 (EC 3.6.3.7) (arm)
   ATP + H2O + sodium => pmet_r_4224  (cytoplasm)
   Genes: ENA5 or ENA2 or ENA1

1546. Endoplasmic reticulum mannosyl-oligosaccharide 1,2-alpha-mannosidase (EC 3.2.1.113) (ER alpha-1,2-mannosidase) (Man(9)-alpha-mannosidase) (arm)
   4 H2O + G00011 => pmet_r_4271  (endoplasmic reticulum)
   Genes: MNS1 or MNL2

1547. alpha 1,2-mannosyloligosaccharide alpha-D-mannohydrolase (arm)
   H2O + G00011 => pmet_r_4272  (endoplasmic reticulum)
   Genes: MNS1 or MNL2

1548. acyl-CoA:sn-glycerol-3-phosphate 1-O-acyltransferase (arm)
   Acyl-CoA + 1-acyl-sn-glycerol 3-phosphate => pmet_r_4277  (endoplasmic reticulum)
   Genes: ICT1 or LOA1

1549. thiosulfate:cyanide sulfurtranserase (arm)
   hydrogen cyanide + thiosulfate => pmet_r_4326  (mitochondrion)
   Genes: TUM1 or RDL1 or RDL2

1550. Triphosphate phosphohydrolase (arm)
   H2O + triphosphate => pmet_r_4403  (cytoplasm)
   Genes: PPX1 or PPN1

1551. Triphosphate phosphohydrolase (No1)
   8.0283e-05 prot_P38698 + pmet_r_4403 => diphosphate + phosphate  (cytoplasm)
   Genes: PPX1

1552. Triphosphate phosphohydrolase (No2)
   2.1204e-06 prot_Q04119 + pmet_r_4403 => diphosphate + phosphate  (cytoplasm)
   Genes: PPN1

1553. glycerol-1-phosphate phosphohydrolase (arm)
   H2O + glycerol 1-phosphate => pmet_r_4435  (cytoplasm)
   Genes: GPP1 or GPP2

1554. glycerol-1-phosphate phosphohydrolase (No1)
   2.489e-05 prot_P41277 + pmet_r_4435 => glycerol + phosphate  (cytoplasm)
   Genes: GPP1

1555. glycerol-1-phosphate phosphohydrolase (No2)
   2.489e-05 prot_P40106 + pmet_r_4435 => glycerol + phosphate  (cytoplasm)
   Genes: GPP2

1556. acyl-CoA:sterol acyltransferase (oleoyl-CoA:ergosterol), ER membrane (reversible) (arm)
   coenzyme A + ergosteryl oleate => pmet_r_0127_REV  (endoplasmic reticulum membrane)
   Genes: ARE1 or ARE2

1557. acyl-CoA:sterol acyltransferase (palmitoleoyl-CoA:ergosterol), ER membrane (reversible) (arm)
   coenzyme A + ergosteryl palmitoleate => pmet_r_0132_REV  (endoplasmic reticulum membrane)
   Genes: ARE1 or ARE2

1558. cis-prenyltransferase step 14 (reversible) (arm)
   diphosphate + heptadecaprenyl diphosphate => pmet_r_0294_REV  (lipid particle)
   Genes: RER2 or SRT1

1559. cis-prenyltransferase step 15 (reversible) (arm)
   diphosphate + octadecaprenyl diphosphate => pmet_r_0295_REV  (lipid particle)
   Genes: RER2 or SRT1

1560. GPI-anchor assembly, step 9 (reversible) (arm)
   6-[6-(2-aminoethylphosphoryl)-alpha-mannosyl-(1->6)-2-(2-aminoethylphosphoryl)-alpha-mannosyl-(1->6)-alpha-2-(2-aminoethylphosphoryl)mannosyl-(1->4)-alpha-glucosaminyl]-O-acyl-1-phosphatidyl-1D-myo-inositol + diglyceride backbone => pmet_r_0523_REV  (endoplasmic reticulum)
   Genes: GPI11 or GPI13

1561. homoacontinate hydratase (reversible) (arm)
   homoisocitrate => pmet_r_0542_REV  (mitochondrion)
   Genes: ACO2 or LYS4

1562. N-acteylglutamate synthase (reversible) (arm)
   coenzyme A + H+ + N-acetyl-L-glutamate => pmet_r_0761_REV  (mitochondrion)
   Genes: ARG2 or ARG7

1563. succinate dehydrogenase (ubiquinone-6) (reversible) (arm)
   fumarate + ubiquinol-6 => pmet_r_1021_REV  (mitochondrion)
   Genes: (SDH4 and YJL045W and SDH3 and SDH2) or (SDH4 and SDH3 and SDH1 and SDH2) or (SHH4 and YJL045W and SDH3 and SDH2)

1564. fatty-acid--CoA ligase (tetradecanoate), ER membrane (reversible) (arm)
   myristoyl-CoA + AMP + diphosphate => pmet_r_2195_REV  (endoplasmic reticulum membrane)
   Genes: FAA4 or FAA1

1565. fatty-acid--CoA ligase (hexadecanoate), ER membrane (reversible) (arm)
   palmitoyl-CoA + AMP + diphosphate => pmet_r_2196_REV  (endoplasmic reticulum membrane)
   Genes: FAA4 or FAA1

1566. fatty-acid--CoA ligase (hexadecenoate), ER membrane (reversible) (arm)
   palmitoleoyl-CoA(4-) + AMP + diphosphate => pmet_r_2197_REV  (endoplasmic reticulum membrane)
   Genes: FAA4 or FAA1

1567. fatty-acid--CoA ligase (octadecanoate), ER membrane (reversible) (arm)
   stearoyl-CoA + AMP + diphosphate => pmet_r_2198_REV  (endoplasmic reticulum membrane)
   Genes: FAA4 or FAA1

1568. fatty-acid--CoA ligase (octadecenoate), ER membrane (reversible) (arm)
   oleoyl-CoA + AMP + diphosphate => pmet_r_2199_REV  (endoplasmic reticulum membrane)
   Genes: FAA4 or FAA1

1569. fatty-acid--CoA ligase (tetradecanoate), lipid particle (reversible) (arm)
   diphosphate + AMP + myristoyl-CoA => pmet_r_2201_REV  (lipid particle)
   Genes: FAA4 or FAA1

1570. fatty-acid--CoA ligase (hexadecanoate), lipid particle (reversible) (arm)
   diphosphate + AMP + palmitoyl-CoA => pmet_r_2202_REV  (lipid particle)
   Genes: FAA4 or FAA1

1571. fatty-acid--CoA ligase (hexadecenoate), lipid particle (reversible) (arm)
   diphosphate + AMP + palmitoleoyl-CoA(4-) => pmet_r_2203_REV  (lipid particle)
   Genes: FAA4 or FAA1

1572. fatty-acid--CoA ligase (octadecanoate), lipid particle (reversible) (arm)
   diphosphate + AMP + stearoyl-CoA => pmet_r_2204_REV  (lipid particle)
   Genes: FAA4 or FAA1

1573. fatty-acid--CoA ligase (octadecenoate), lipid particle (reversible) (arm)
   diphosphate + AMP + oleoyl-CoA => pmet_r_2205_REV  (lipid particle)
   Genes: FAA4 or FAA1

1574. glutathione transport (reversible) (arm)
   glutathione => pmet_r_1168_REV  (vacuole)
   Genes: YCF1 or BPT1

1575. phosphatidyl-L-serine (1-16:0, 2-16:1) transport, ER membrane-Golgi membrane (reversible) (arm)
   phosphatidyl-L-serine (1-16:0, 2-16:1) => pmet_r_3813_REV  (Golgi membrane)
   Genes: NEO1 or DNF3

1576. phosphatidyl-L-serine (1-16:1, 2-16:1) transport, ER membrane-Golgi membrane (reversible) (arm)
   phosphatidyl-L-serine (1-16:1, 2-16:1) => pmet_r_3814_REV  (Golgi membrane)
   Genes: NEO1 or DNF3

1577. phosphatidyl-L-serine (1-18:0, 2-16:1) transport, ER membrane-Golgi membrane (reversible) (arm)
   phosphatidyl-L-serine (1-18:0, 2-16:1) => pmet_r_3815_REV  (Golgi membrane)
   Genes: NEO1 or DNF3

1578. phosphatidyl-L-serine (1-18:1, 2-16:1) transport, ER membrane-Golgi membrane (reversible) (arm)
   phosphatidyl-L-serine (1-18:1, 2-16:1) => pmet_r_3816_REV  (Golgi membrane)
   Genes: NEO1 or DNF3

1579. phosphatidyl-L-serine (1-16:0, 2-18:1) transport, ER membrane-Golgi membrane (reversible) (arm)
   phosphatidyl-L-serine (1-16:0, 2-18:1) => pmet_r_3817_REV  (Golgi membrane)
   Genes: NEO1 or DNF3

1580. phosphatidyl-L-serine (1-16:1, 2-18:1) transport, ER membrane-Golgi membrane (reversible) (arm)
   phosphatidyl-L-serine (1-16:1, 2-18:1) => pmet_r_3818_REV  (Golgi membrane)
   Genes: NEO1 or DNF3

1581. phosphatidyl-L-serine (1-18:0, 2-18:1) transport, ER membrane-Golgi membrane (reversible) (arm)
   phosphatidyl-L-serine (1-18:0, 2-18:1) => pmet_r_3819_REV  (Golgi membrane)
   Genes: NEO1 or DNF3

1582. phosphatidyl-L-serine (1-18:1, 2-18:1) transport, ER membrane-Golgi membrane (reversible) (arm)
   phosphatidyl-L-serine (1-18:1, 2-18:1) => pmet_r_3820_REV  (Golgi membrane)
   Genes: NEO1 or DNF3

1583. Cytochrome c apocytochrome-c-lyase (reversible) (arm)
   ferroheme b + Apocytochrome c => pmet_r_4152_REV  (mitochondrion)
   Genes: CYC3 or CYT2

1584. S-Adenosyl-L-methionine:histone-L-lysine N6-methyltransferase (reversible) (arm)
   H+ + S-adenosyl-L-homocysteine + N6-methyl-L-lysine-[histone] => pmet_r_4193_REV  (nucleus)
   Genes: SET1 or DOT1 or SET2

1585. NADH:ferricytochrome-b5 oxidoreductase (reversible) (arm)
   H+ + NAD + 2 Ferrocytochrome b5 => pmet_r_4196_REV  (endoplasmic reticulum)
   Genes: CBR1 or PGA3

1586. NADH-cytochrome b5 reductase 1 (EC 1.6.2.2) (Microsomal cytochrome b reductase) (P35) (reversible) (arm)
   H+ + NAD + 2 Ferrocytochrome b5 => pmet_r_4197_REV  (mitochondrion)
   Genes: CBR1 or MCR1 or PGA3

1587. Endoplasmic reticulum mannosyl-oligosaccharide 1,2-alpha-mannosidase (EC 3.2.1.113) (ER alpha-1,2-mannosidase) (Man(9)-alpha-mannosidase) (reversible) (arm)
   G00012 + 4 D-mannose => pmet_r_4271_REV  (endoplasmic reticulum)
   Genes: MNS1 or MNL2

1588. alpha 1,2-mannosyloligosaccharide alpha-D-mannohydrolase (reversible) (arm)
   G10694 + D-mannose => pmet_r_4272_REV  (endoplasmic reticulum)
   Genes: MNS1 or MNL2

1589. acyl-CoA:sn-glycerol-3-phosphate 1-O-acyltransferase (reversible) (arm)
   coenzyme A + 1,2-diacyl-sn-glycerol 3-phosphate => pmet_r_4277_REV  (endoplasmic reticulum)
   Genes: ICT1 or LOA1

1590. thiosulfate:cyanide sulfurtranserase (reversible) (arm)
   H+ + sulphite + thiocyanate => pmet_r_4326_REV  (mitochondrion)
   Genes: TUM1 or RDL1 or RDL2

1591. Polyphosphate phosphohydrolase (reversible) (arm)
   H+ + 2 phosphate => pmet_r_4333_REV  (cytoplasm)
   Genes: PPX1 or PPN1

1592. Polyphosphate phosphohydrolase (reversible) (No1)
   1.7921e-07 prot_P38698 + pmet_r_4333_REV => H2O + polyphosphate  (cytoplasm)
   Genes: PPX1

1593. Polyphosphate phosphohydrolase (arm)
   H2O + polyphosphate => pmet_r_4333  (cytoplasm)
   Genes: PPX1 or PPN1

1594. Polyphosphate phosphohydrolase (No1)
   pmet_r_4333 + 2.4155e-07 prot_P38698 => H+ + 2 phosphate  (cytoplasm)
   Genes: PPX1

1595. Polyphosphate phosphohydrolase (No2)
   pmet_r_4333 + 2.4155e-07 prot_Q04119 => H+ + 2 phosphate  (cytoplasm)
   Genes: PPN1

1596. Polyphosphate phosphohydrolase (reversible) (No2)
   7.2527e-08 prot_Q04119 + pmet_r_4333_REV => H2O + polyphosphate  (cytoplasm)
   Genes: PPN1

1597. draw_prot_A2P2R3
   29.2718 prot_pool => prot_A2P2R3  (cytoplasm)
   Genes: YMR084W

1598. draw_prot_O13525
   38.6269 prot_pool => prot_O13525  (cytoplasm)
   Genes: COQ4

1599. 2-hexaprenyl-6-methoxy-1,4-benzoquinone methyltransferase (No1)
   2-hexaprenyl-6-methoxy-1,4-benzoquinone [mitochondrion] + S-adenosyl-L-methionine [mitochondrion] + 3.9683e-05 prot_O13525 [cytoplasm] + 3.9683e-05 prot_P27680 [cytoplasm] + 3.9683e-05 prot_P27697 [cytoplasm] + 3.9683e-05 prot_P41735 [cytoplasm] + 3.9683e-05 prot_P49017 [cytoplasm] + 3.9683e-05 prot_P53318 [cytoplasm] + 3.9683e-05 prot_Q05779 [cytoplasm] => 2-hexaprenyl-6-methoxy-3-methyl-1,4-benzoquinone [mitochondrion] + H+ [mitochondrion] + S-adenosyl-L-homocysteine [mitochondrion]
   Genes: COQ4 and COQ8 and COQ6 and COQ9 and COQ5 and COQ3 and CAT5

1600. quinone oxidoreductase (No1)
   2-hexaprenyl-6-methoxy-3-methyl-1,4-benzoquinone [mitochondrion] + H+ [mitochondrion] + NADH [mitochondrion] + oxygen [mitochondrion] + 0.00020425 prot_O13525 [cytoplasm] + 0.00020425 prot_P27680 [cytoplasm] + 0.00020425 prot_P27697 [cytoplasm] + 0.00020425 prot_P41735 [cytoplasm] + 0.00020425 prot_P49017 [cytoplasm] + 0.00020425 prot_P53318 [cytoplasm] + 0.00020425 prot_Q05779 [cytoplasm] => 2-hexaprenyl-5-hydroxy-6-methoxy-3-methyl-1,4-benzoquinone [mitochondrion] + H2O [mitochondrion] + NAD [mitochondrion]
   Genes: COQ4 and COQ8 and COQ6 and COQ9 and COQ5 and COQ3 and CAT5

1601. hexaprenyldihydroxybenzoate methyltransferase (No1)
   2-hexaprenyl-5-hydroxy-6-methoxy-3-methyl-1,4-benzoquinone [mitochondrion] + H+ [mitochondrion] + S-adenosyl-L-methionine [mitochondrion] + 3.9683e-05 prot_O13525 [cytoplasm] + 3.9683e-05 prot_P27680 [cytoplasm] + 3.9683e-05 prot_P27697 [cytoplasm] + 3.9683e-05 prot_P41735 [cytoplasm] + 3.9683e-05 prot_P49017 [cytoplasm] + 3.9683e-05 prot_P53318 [cytoplasm] + 3.9683e-05 prot_Q05779 [cytoplasm] => S-adenosyl-L-homocysteine [mitochondrion] + ubiquinol-6 [mitochondrion]
   Genes: COQ4 and COQ8 and COQ6 and COQ9 and COQ5 and COQ3 and CAT5

1602. 2-hexaprenyl-6-methoxyphenol monooxygenase (No1)
   2-hexaprenyl-6-methoxyphenol [mitochondrion] + oxygen [mitochondrion] + 2.8144e-07 prot_O13525 [cytoplasm] + 2.8144e-07 prot_P27680 [cytoplasm] + 2.8144e-07 prot_P27697 [cytoplasm] + 2.8144e-07 prot_P41735 [cytoplasm] + 2.8144e-07 prot_P49017 [cytoplasm] + 2.8144e-07 prot_P53318 [cytoplasm] + 2.8144e-07 prot_Q05779 [cytoplasm] => 2-hexaprenyl-6-methoxy-1,4-benzoquinone [mitochondrion] + H2O [mitochondrion]
   Genes: COQ4 and COQ8 and COQ6 and COQ9 and COQ5 and COQ3 and CAT5

1603. S-adenosyl-L-methionine:3-hexaprenyl-4,5-dihydroxylate O-methyltransferase (No1)
   3-hexaprenyl-4,5-dihydroxybenzoic acid [mitochondrion] + S-adenosyl-L-methionine [mitochondrion] + 3.9683e-05 prot_O13525 [cytoplasm] + 3.9683e-05 prot_P27680 [cytoplasm] + 3.9683e-05 prot_P27697 [cytoplasm] + 3.9683e-05 prot_P41735 [cytoplasm] + 3.9683e-05 prot_P49017 [cytoplasm] + 3.9683e-05 prot_P53318 [cytoplasm] + 3.9683e-05 prot_Q05779 [cytoplasm] => 3-hexaprenyl-4-hydroxy-5-methoxybenzoic acid [mitochondrion] + H+ [mitochondrion] + S-adenosyl-L-homocysteine [mitochondrion]
   Genes: COQ4 and COQ8 and COQ6 and COQ9 and COQ5 and COQ3 and CAT5

1604. draw_prot_P00044
   12.1818 prot_pool => prot_P00044  (cytoplasm)
   Genes: CYC1

1605. draw_prot_P00045
   12.5321 prot_pool => prot_P00045  (cytoplasm)
   Genes: CYC7

1606. draw_prot_P00127
   17.2568 prot_pool => prot_P00127  (cytoplasm)
   Genes: QCR6

1607. ubiquinol:ferricytochrome c reductase (No1)
   2 ferricytochrome c [mitochondrion] + 1.266 H+ [mitochondrion] + ubiquinol-6 [mitochondrion] + 2.5253e-06 prot_P00127 [cytoplasm] + 2.5253e-06 prot_P00128 [cytoplasm] + 2.5253e-06 prot_P00163 [cytoplasm] + 2.5253e-06 prot_P07143 [cytoplasm] + 2.5253e-06 prot_P07256 [cytoplasm] + 2.5253e-06 prot_P07257 [cytoplasm] + 2.5253e-06 prot_P08067 [cytoplasm] + 2.5253e-06 prot_P08525 [cytoplasm] + 2.5253e-06 prot_P22289 [cytoplasm] + 2.5253e-06 prot_P37299 [cytoplasm] => 2 ferrocytochrome c [mitochondrion] + 2.532 H+ [cytoplasm] + ubiquinone-6 [mitochondrion]
   Genes: COB and COR1 and QCR7 and RIP1 and CYC7 and QCR6 and QCR9 and QCR10 and QCR8 and CYT1 and QCR2

1608. ferrocytochrome-c:hydrogen-peroxide oxidoreductase (arm)
   2 ferrocytochrome c + hydrogen peroxide => pmet_r_0437  (mitochondrion)
   Genes: (CYC7 and CCP1) or (CYC1 and CCP1)

1609. ferrocytochrome-c:oxygen oxidoreductase (arm)
   ferrocytochrome c + 1.266 H+ + 0.25 oxygen => pmet_r_0438  (mitochondrion)
   Genes: (COX1 and COX2 and COX3 and COX9 and CYC7 and COX4 and COX13 and COX6 and COX5B and COX12 and COX8 and COX7) or (COX1 and COX2 and COX3 and COX9 and CYC7 and COX4 and COX13 and COX6 and COX12 and COX8 and COX7 and COX5A) or (COX1 and COX2 and COX3 and COX9 and COX4 and COX13 and COX6 and COX5B and CYC1 and COX12 and COX8 and COX7) or (COX1 and COX2 and COX3 and COX9 and COX4 and COX13 and COX6 and CYC1 and COX12 and COX8 and COX7 and COX5A) or (COX1 and COX2 and COX3 and COX9 and COX23 and COX20 and COX18 and COX16 and COX11 and COX19)